E. coli iJR904 (bioasp/meneco-pp): Transport
Organism: an organism or community that the file does not name
5 reactions.
The model file names no subsystems; reactions are grouped by the subsystem or pathway that their identifiers have in BiGG, VMH, KEGG or MetaCyc, so a group may be only a fragment of its pathway.

1. ADNt2rpp
   Adenosine [periplasm] + H+ [periplasm] <=> H+ [cytosol] + Adenosine [cytosol]

2. DsbA protein reoxidation reaction (aerobic) (DSBAO1)
   Periplasmic protein disulfide isomerase I (reduced) [periplasm] + Ubiquinone-8 [cytosol] => Periplasmic protein disulfide isomerase I (oxidized) [periplasm] + Ubiquinol-8 [cytosol]

3. DsbA protein reoxidation reaction (anaerobic) (DSBAO2)
   Periplasmic protein disulfide isomerase I (reduced) [periplasm] + Menaquinone 8 [cytosol] => Periplasmic protein disulfide isomerase I (oxidized) [periplasm] + Menaquinol 8 [cytosol]

4. GLCtexi
   glc-D [extraorganism] => glc-D [periplasm]

5. INSt2rpp
   H+ [periplasm] + Inosine [periplasm] <=> H+ [cytosol] + Inosine [cytosol]